# Cardiolipin Biosynthesis CL(14:1(9Z)/14:1(9Z)/15:0/23:1(11Z)) (PW010562)

Organism: Saccharomyces cerevisiae S288C
Source: YMDB

## Reactions of these enzymes among the pathway's metabolites
1. PA(14:1(9Z)/14:1(9Z)) + Hydrogen Ion + Cytidine triphosphate => Pyrophosphate + CDP-DG(14:1(9Z)/14:1(9Z)); enzyme: Phosphatidate cytidylyltransferase (CDS1), Phosphatidate cytidylyltransferase, mitochondrial (TAM41)
2. CDP-DG(14:1(9Z)/14:1(9Z)) + Glycerol 3-phosphate => PGP(16:0/16:0) + Hydrogen Ion + Cytidine monophosphate; enzyme: CDP-diacylglycerol--glycerol-3-phosphate 3-phosphatidyltransferase (PGS1)
3. PGP(16:0/16:0) + water => phosphate + PG(16:0/16:0); enzyme: Phosphatidylglycerophosphatase GEP4, mitochondrial (GEP4)
4. PG(16:0/16:0) + CDP-DG(15:0/23:1(11Z)) => Cytidine monophosphate + Hydrogen Ion + CL(14:1(9Z)/14:1(9Z)/15:0/23:1(11Z)); enzyme: Cardiolipin synthase (CRD1)
5. CL(14:1(9Z)/14:1(9Z)/15:0/23:1(11Z)) => 1-MLCL(0:0/14:1(9Z)/14:1(9Z)/15:0); enzyme: Cld1p (N1P9W4)
6. 2-MLCL(14:1(9Z)/14:1(9Z)/15:0/0:0) => CL(14:1(9Z)/14:1(9Z)/15:0/23:1(11Z)); enzyme: Taz1p (N1NWI7)

## Proteins
Probable 1-acyl-sn-glycerol-3-phosphate acyltransferase (SLC1, YDL052C, P33333); Glycerol-3-phosphate O-acyltransferase 1 (GPT1, YBL011W, P32784); Glycerol-3-phosphate O-acyltransferase 2 (GPT2, YKR067W, P36148); Lysophospholipid acyltransferase (ALE1, YOR175C, Q08548); CDP-diacylglycerol--glycerol-3-phosphate 3-phosphatidyltransferase (PGS1, YCL004W, P25578); Phosphatidate cytidylyltransferase (CDS1, YBR029C, P38221); Cardiolipin synthase (CRD1, YDL142C, Q07560); Lipase 5 (TGL5, YOR081C, Q12043); Lipase 4 (TGL4, YKR089C, P36165); Phosphatidylglycerophosphatase GEP4, mitochondrial (GEP4, YHR100C, P38812); Taz1p (N1NWI7); Cld1p (N1P9W4); Mitochondrial distribution and morphology protein 35 (MDM35, YKL053C-A, O60200); Mitochondrial distribution and morphology protein 10 (MDM10, YAL010C, P18409); Maintenance of mitochondrial morphology protein 1 (MMM1, YLL006W, P41800); Mitochondrial distribution and morphology protein 34 (MDM34, YGL219C, P53083); Phosphatidate cytidylyltransferase, mitochondrial (TAM41, YGR046W, P53230); Protein UPS1, mitochondrial (UPS1, YLR193C, Q05776); Lysophosphatidic acid:oleoyl-CoA acyltransferase 1 (LOA1, YPR139C, Q06508); Mitochondrial distribution and morphology protein 12 (MDM12, YOL009C, Q92328)

## Metabolites
Coenzyme A; Glycerol 3-phosphate; Pyrophosphate; LPA(16:0/0:0); Cytidine triphosphate; Palmityl-CoA; Dihydroxyacetone phosphate; Cytidine monophosphate; NADPH; NADP; hexadec-2-enoyl-CoA; palmitoyl-CoA; hydron; water; phosphate; PA(16:0/16:1(9Z)); CL(14:1(9Z)/14:1(9Z)/15:0/23:1(11Z)); 1-MLCL(0:0/14:1(9Z)/14:1(9Z)/15:0); 2-MLCL(14:1(9Z)/14:1(9Z)/15:0/0:0); CDP-DG(14:1(9Z)/14:1(9Z)); CDP-DG(15:0/23:1(11Z)); PA(14:1(9Z)/14:1(9Z)); PGP(16:0/16:0); PG(16:0/16:0); Glycerone phosphate